Cardiolipin Biosynthesis CL(8:0/19:0/19:0/22:0) (SMP0327742)

Organism: Mus musculus
Category: Metabolite Pathway / Metabolic

Description
Cardiolipin (CL) is an important component of the inner mitochondrial membrane where it constitutes about 20% of the total lipid composition. It is essential for the optimal function of numerous enzymes that are involved in mitochondrial energy metabolism (Wikipedia). Cardiolipin biosynthesis occurs mainly in the mitochondria, but there also exists an alternative synthesis route for CDP-diacylglycerol that takes place in the endoplasmic reticulum. This second route may supplement this pathway. All membrane-localized enzymes are coloured dark green in the image. First, dihydroxyacetone phosphate (or glycerone phosphate) from glycolysis is used by the cytosolic enzyme glycerol-3-phosphate dehydrogenase [NAD(+)] to synthesize sn-glycerol 3-phosphate. Second, the mitochondrial outer membrane enzyme glycerol-3-phosphate acyltransferase esterifies an acyl-group to the sn-1 position of sn-glycerol 3-phosphate to form 1-acyl-sn-glycerol 3-phosphate (lysophosphatidic acid or LPA). Third, the enzyme 1-acyl-sn-glycerol-3-phosphate acyltransferase converts LPA into phosphatidic acid (PA or 1,2-diacyl-sn-glycerol 3-phosphate) by esterifying an acyl-group to the sn-2 position of the glycerol backbone. PA is then transferred to the inner mitochondrial membrane to continue cardiolipin synthesis. Fourth, magnesium-dependent phosphatidate cytidylyltransferase catalyzes the conversion of PA into CDP-diacylglycerol. Fifth, CDP-diacylglycerol--glycerol-3-phosphate 3-phosphatidyltransferase synthesizes phosphatidylglycerophosphate (PGP). Sixth, phosphatidylglycerophosphatase and protein-tyrosine phosphatase dephosphorylates PGP to form phosphatidylglycerol (PG). Last, cardiolipin synthase catalyzes the synthesis of cardiolipin by transferring a phosphatidyl group from a second CDP-diacylglycerol to PG. It requires a divalent metal cation cofactor.

References
PMID 3027100, PMID 3755721, PMID 3015943, PMID 1721057, PMID 16682971, PMID 16141072